888061.5 (emmamglass/ProbioticsAndWomensHealth): Alanine, aspartate and glutamate metabolism
Organism: Desulfomicrobium orale DSM 12838
21 reactions and 32 genes.
The model file names no subsystems; reactions are grouped by the subsystem or pathway that their identifiers have in BiGG, VMH, KEGG or MetaCyc, so a group may be only a fragment of its pathway.
Identifiers like psyc:DABAL43B_1131 are KEGG genes, often of other species, which seem to stand in for this genome's matching genes.

reaction | equation | compartment | EC | gene rule | PMID
Alanine--Glyoxylate Aminotransferase | L-Alanine + Glyoxalate ⇌ Pyruvate + Glycine | cytosol | 2.6.1.44 | psyc:DABAL43B_1131 | -
ALT | 2-Oxoglutarate + L-Alanine ⇌ Pyruvate + L-Glutamate | cytosol | 2.6.1.2 | doa:AXF15_11740 | -
GOGAT | NADP + 2 L-Glutamate ⇌ NADPH + 2-Oxoglutarate + L-Glutamine + H+ | cytosol | 1.4.1.13 | doa:AXF15_03435 or dtn:DTL3_1652 or dms:E8L03_11935 or dmi:Desmer_1172 | -
Glutamate Dehydrogenase 2 | H2O + NADP + L-Glutamate ⇌ NADPH + NH3 + 2-Oxoglutarate + H+ | cytosol | 1.4.1.3, 1.4.1.4 | doa:AXF15_03435 or dpr:Despr_2778 or doa:AXF15_06965 or dtn:DTL3_1652 or dms:E8L03_11935 or dmi:Desmer_1172 | -
2-oxoglutarate-glutamate aminotransferase | 2-Oxoglutarate + L-Aspartate ⇌ L-Glutamate + Oxaloacetate | cytosol | 2.6.1.1 | doa:AXF15_02480 or doa:AXF15_03010 | -
Glucosamine--Fructose-6-Phosphate Aminotransferase (Isomerizing) | L-Glutamine + D-fructose-6-phosphate ⇌ L-Glutamate + D-Glucosamine phosphate | cytosol | 2.6.1.16 | plz:S4054249_18540 or doa:AXF15_04820 | -
Glutamate-Ammonia Ligase | ATP + NH3 + L-Glutamate → ADP + Phosphate + L-Glutamine + H+ | cytosol | 6.3.1.2 | doa:AXF15_11955 | -
AS | H2O + ATP + L-Aspartate + L-Glutamine → L-Asparagine + PPi + AMP + L-Glutamate + 2 H+ | cytosol | 6.3.5.4 | doa:AXF15_00575 or doa:AXF15_06215 or doa:AXF15_02605 | -
(S)-1-Pyrroline-5-Carboxylate:Nadp+ Oxidoreductase | 2 H2O + NADP + 1-Pyrroline-5-carboxylate ⇌ NADPH + L-Glutamate + H+ | cytosol | 1.5.1.12 | doa:AXF15_04990 | -
1-Pyrroline-5-Carboxylate Dehydrogenase | 2 H2O + NAD + 1-Pyrroline-5-carboxylate ⇌ NADH + L-Glutamate + H+ | cytosol | 1.5.1.12 | doa:AXF15_04990 | -
ASNN | H2O + L-Asparagine → NH3 + L-Aspartate | cytosol | 3.5.1.1, 3.5.1.38 | hht:F506_08165 or doa:AXF15_03110 | -
ARGSS | L-Aspartate + Citrulline + ATP → L-Argininosuccinate + PPi + AMP + 2 H+ | cytosol | 6.3.4.5 | doa:AXF15_02140 | -
2-(Nomega-L-arginino)succinate arginine-lyase (fumarate-forming) | L-Argininosuccinate ⇌ L-Arginine + Fumarate | cytosol | 4.3.2.1 | hmr:Hipma_0862 or doa:AXF15_02135 | -
L-Aspartate ammonia-lyase | L-Aspartate ⇌ NH3 + Fumarate | cytosol | 3.5.1.38, 4.3.1.1 | dcb:C3Y92_00215 | -
L-ASPARTATE-OXIDASE-RXN | H2O + O2 + L-Aspartate → Oxaloacetate + NH3 + H2O2 | cytosol | 1.4.3.16, 1.4.3.2 | moo:BWL13_01739 or doa:AXF15_04505 | -
2-Oxosuccinamate amidohydrolase | 2-Oxosuccinamate + H2O ⇌ NH3 + Oxaloacetate | cytosol | 3.5.1.-, 3.5.1.3 | hgn:E6W36_08880 | -
Aspartate Racemase | L-Aspartate ⇌ D-Aspartate | cytosol | 5.1.1.13 | dfi:AXF13_09695 or doa:AXF15_02825 | -
GLUN | H2O + L-Glutamine → NH3 + L-Glutamate | cytosol | 3.5.1.2, 3.5.1.38, 6.3.5.4 | doa:AXF15_00545 or doa:AXF15_03875 or hht:F506_08165 or haxi:HAALTHF_04080n | -
2-Oxoglutaramate amidohydrolase | 2-Oxoglutaramate + H2O ⇌ NH3 + 2-Oxoglutarate | cytosol | 3.5.1.-, 3.5.1.111, 3.5.1.3 | hgn:E6W36_08880 | -
Succinate-Semialdehyde Dehydrogenase (Nad(P)+) | 4-Oxobutanoate + H2O + NADP ⇌ NADPH + Succinate + 2 H+ | cytosol | 1.2.1.16, 1.2.1.79 | doa:AXF15_13005 | -
Succinate-semialdehyde dehydrogenase | H2O + NAD + 4-Oxobutanoate ⇌ NADH + Succinate + 2 H+ | cytosol | 1.2.1.16, 1.2.1.24 | doa:AXF15_13005 | -

Genes: doa:AXF15_03435, dtn:DTL3_1652, dms:E8L03_11935, dmi:Desmer_1172, dpr:Despr_2778, doa:AXF15_06965, doa:AXF15_02140, doa:AXF15_00575, doa:AXF15_06215, doa:AXF15_02605, moo:BWL13_01739, doa:AXF15_04505, doa:AXF15_00545, doa:AXF15_03875, hht:F506_08165, haxi:HAALTHF_04080n, psyc:DABAL43B_1131, doa:AXF15_02480, doa:AXF15_03010, hmr:Hipma_0862, doa:AXF15_02135, hgn:E6W36_08880, doa:AXF15_11740, plz:S4054249_18540, doa:AXF15_04820, doa:AXF15_13005, doa:AXF15_11955, dfi:AXF13_09695, doa:AXF15_02825, doa:AXF15_03110, doa:AXF15_04990, dcb:C3Y92_00215